A KEGG organism pathway
Organism: Streptomyces sp. 71268 (Prokaryotes > Bacteria > Actinomycetota > Streptomyces)
Projected from a reference pathway through KEGG orthologs, so not all of it need apply to this organism.
Only part of this genome's gene assignments is listed here. (part 3 of 6)

Reaction sequence 40 (genes listed for only part of it):
(5) (S)-Malate <=> Fumarate. Reaction R01082 (OYE22_11035), as in step 6 of reaction sequence 11.
(6) Fumarate <=> Succinate. Reaction R02164 (OYE22_10715, sdhA, OYE22_22925, OYE22_10720, OYE22_20600, OYE22_22920, sdhC, OYE22_22930, OYE22_20610), as in step 5 of reaction sequence 11.
(7) Succinate <=> Succinyl-CoA. Reaction R00405 (sucD, sucC), as in step 4 of reaction sequence 11.
(8) Succinyl-CoA <=> 2-Oxoglutarate. Reaction R01197 (OYE22_13265, OYE22_09235, OYE22_13270), as in the alternative to steps 1-2 of reaction sequence 11.
(9) 2-Oxoglutarate <=> Isocitrate. Reaction R00267.
(10) Isocitrate <=> cis-Aconitate. Reaction R01900 (OYE22_06365), as in step 2 of reaction sequence 23.
(11) cis-Aconitate <=> Citrate. Reaction R01325 (OYE22_06365), as in step 2 of reaction sequence 23.
(12) Citrate <=> (3S)-Citryl-CoA. Reaction R01322.
(13) (3S)-Citryl-CoA <=> Oxaloacetate + Acetyl-CoA. Reaction R00354.

Reaction sequence 41 (genes listed for only part of it):
(1) L-Glutamyl-tRNA(Glu) <=> (S)-4-Amino-5-oxopentanoate. Reaction R04109 (hemA), as in step 2 of reaction sequence 13.
(2) (S)-4-Amino-5-oxopentanoate <=> 5-Aminolevulinate. Reaction R02272.
(3) 5-Aminolevulinate <=> Porphobilinogen. Reaction R00036 (hemB), as in step 4 of reaction sequence 13.
(4) Porphobilinogen <=> Hydroxymethylbilane. Reaction R00084 (hemC), as in step 5 of reaction sequence 13.
(5) Hydroxymethylbilane <=> Uroporphyrinogen III. Reaction R03165 (OYE22_13940), as in step 6 of reaction sequence 13.
(6) Uroporphyrinogen III <=> Precorrin 2. 2 S-Adenosyl-L-methionine + Uroporphyrinogen III <=> 2 S-Adenosyl-L-homocysteine + Precorrin 2 (R03194, EC 2.1.1.107). Catalysed by uroporphyrin-III C-methyltransferase / precorrin-2 dehydrogenase / sirohydrochlorin ferrochelatase: cobA (OYE22_04155); uroporphyrinogen III methyltransferase / synthase: OYE22_13940.
(7) Precorrin 2 <=> Sirohydrochlorin. Precorrin 2 + NAD+ <=> Sirohydrochlorin + NADH + H+ (R03947, EC 1.3.1.76). Catalysed by uroporphyrin-III C-methyltransferase / precorrin-2 dehydrogenase / sirohydrochlorin ferrochelatase: cobA.
(8) Sirohydrochlorin <=> Siroheme. Siroheme + 2 H+ <=> Fe2+ + Sirohydrochlorin (R02864, EC 4.99.1.4). Catalysed by uroporphyrin-III C-methyltransferase / precorrin-2 dehydrogenase / sirohydrochlorin ferrochelatase: cobA.

Reaction sequence 42:
(1) L-Glutamine <=> Carbamoyl phosphate. Reaction R00575 (carB, carA), as in step 2 of reaction sequence 27.
(2) Carbamoyl phosphate <=> N-Carbamoyl-L-aspartate. Carbamoyl phosphate + L-Aspartate <=> Orthophosphate + N-Carbamoyl-L-aspartate (R01397, EC 2.1.3.2). Catalysed by aspartate carbamoyltransferase catalytic subunit: OYE22_03800.
(3) N-Carbamoyl-L-aspartate <=> (S)-Dihydroorotate. (S)-Dihydroorotate + H2O <=> N-Carbamoyl-L-aspartate (R01993, EC 3.5.2.3). Catalysed by dihydroorotase: OYE22_03795.
(4) (S)-Dihydroorotate <=> Orotate. (S)-Dihydroorotate + Quinone <=> Orotate + Hydroquinone (R01868, EC 1.3.5.2). Catalysed by dihydroorotate dehydrogenase: OYE22_03775.
(5) Orotate + 5-Phospho-alpha-D-ribose 1-diphosphate <=> Orotidine 5'-phosphate. Orotidine 5'-phosphate + Diphosphate <=> Orotate + 5-Phospho-alpha-D-ribose 1-diphosphate (R01870, EC 2.4.2.10). Catalysed by orotate phosphoribosyltransferase: pyrE (OYE22_14610).
(6) Orotidine 5'-phosphate <=> UMP. Orotidine 5'-phosphate <=> UMP + CO2 (R00965, EC 4.1.1.23). Catalysed by orotidine-5'-phosphate decarboxylase: pyrF (OYE22_03770).

Reaction sequence 43 (genes listed for only part of it):
(1) L-Leucine <=> 4-Methyl-2-oxopentanoate. L-Leucine + 2-Oxoglutarate <=> 4-Methyl-2-oxopentanoate + L-Glutamate (R01090, EC 2.6.1.42). Catalysed by branched-chain amino acid aminotransferase: OYE22_04095, OYE22_04310, OYE22_08045.
(2) 4-Methyl-2-oxopentanoate + Enzyme N6-(lipoyl)lysine => [Dihydrolipoyllysine-residue (2-methylpropanoyl)transferase] S-(3-methylbutanoyl)dihydrolipoyllysine. 4-Methyl-2-oxopentanoate + Thiamin diphosphate <=> 3-Methyl-1-hydroxybutyl-ThPP + CO2 (R07601, EC 1.2.4.4). Catalysed by 2-oxoisovalerate dehydrogenase E1 component subunit alpha: pdhA (OYE22_15640), pdhA (OYE22_15720); 2-oxoisovalerate dehydrogenase E1 component subunit beta: OYE22_15635, OYE22_15715. Then: 3-Methyl-1-hydroxybutyl-ThPP + Enzyme N6-(lipoyl)lysine <=> [Dihydrolipoyllysine-residue (2-methylpropanoyl)transferase] S-(3-methylbutanoyl)dihydrolipoyllysine + Thiamin diphosphate (R07602, EC 1.2.4.4). Catalysed by 2-oxoisovalerate dehydrogenase E1 component subunit alpha: pdhA; 2-oxoisovalerate dehydrogenase E1 component subunit beta: OYE22_15635, OYE22_15715.
(3) [Dihydrolipoyllysine-residue (2-methylpropanoyl)transferase] S-(3-methylbutanoyl)dihydrolipoyllysine <=> 3-Methylbutanoyl-CoA + Enzyme N6-(dihydrolipoyl)lysine. 3-Methylbutanoyl-CoA + Enzyme N6-(dihydrolipoyl)lysine <=> CoA + [Dihydrolipoyllysine-residue (2-methylpropanoyl)transferase] S-(3-methylbutanoyl)dihydrolipoyllysine (R04097, EC 2.3.1.168). Catalysed by 2-oxoisovalerate dehydrogenase E2 component (dihydrolipoyl transacylase): OYE22_15630, OYE22_15710.
(4) Enzyme N6-(dihydrolipoyl)lysine <=> Enzyme N6-(lipoyl)lysine. Reaction R07618 (OYE22_06150, lpdA), as in step 3 of reaction sequence 11.
(5) From the product of step 3: 3-Methylbutanoyl-CoA <=> 3-Methylcrotonyl-CoA. Reaction R04095.
(6) 3-Methylcrotonyl-CoA <=> 3-Methylglutaconyl-CoA. Reaction R04138.
(7) 3-Methylglutaconyl-CoA <=> (S)-3-Hydroxy-3-methylglutaryl-CoA. Reaction R02085.
(8) (S)-3-Hydroxy-3-methylglutaryl-CoA <=> Acetoacetate. (S)-3-Hydroxy-3-methylglutaryl-CoA <=> Acetyl-CoA + Acetoacetate (R01360, EC 4.1.3.4). Catalysed by hydroxymethylglutaryl-CoA lyase: OYE22_22600.

Reaction sequence 44:
(1) 5-Amino-6-(1-D-ribitylamino)uracil <=> 5-Amino-5-(4-hydroxybenzyl)-6-(D-ribitylimino)-5,6-dihydrouracil. 5-Amino-6-(1-D-ribitylamino)uracil + L-Tyrosine + S-Adenosyl-L-methionine <=> 5-Amino-5-(4-hydroxybenzyl)-6-(D-ribitylimino)-5,6-dihydrouracil + Iminoglycine + L-Methionine + 5'-Deoxyadenosine (R12161, EC 2.5.1.147). Catalysed by FO synthase: OYE22_12340.
(2) 5-Amino-5-(4-hydroxybenzyl)-6-(D-ribitylimino)-5,6-dihydrouracil <=> 7,8-Didemethyl-8-hydroxy-5-deazariboflavin. 5-Amino-5-(4-hydroxybenzyl)-6-(D-ribitylimino)-5,6-dihydrouracil + S-Adenosyl-L-methionine <=> 7,8-Didemethyl-8-hydroxy-5-deazariboflavin + Ammonia + L-Methionine + 5'-Deoxyadenosine (R12162, EC 4.3.1.32). Catalysed by FO synthase: OYE22_12340.
(3) New starting compound: (2S)-2-Phospholactate <=> (2S)-Lactyl-2-diphospho-5'-guanosine. (2S)-2-Phospholactate + GTP <=> (2S)-Lactyl-2-diphospho-5'-guanosine + Diphosphate (R09397, EC 2.7.7.68). Catalysed by 2-phospho-L-lactate/phosphoenolpyruvate guanylyltransferase: cofC (OYE22_07905).
(4) (2S)-Lactyl-2-diphospho-5'-guanosine + 7,8-Didemethyl-8-hydroxy-5-deazariboflavin <=> Coenzyme F420-0. 7,8-Didemethyl-8-hydroxy-5-deazariboflavin + (2S)-Lactyl-2-diphospho-5'-guanosine <=> Coenzyme F420-0 + GMP (R09398, EC 2.7.8.28). Catalysed by LPPG:FO 2-phospho-L-lactate transferase: cofD (OYE22_21535).
(5) Coenzyme F420-0 <=> Coenzyme F420-1. Coenzyme F420-0 + GTP + L-Glutamate <=> Coenzyme F420-1 + GDP + Orthophosphate (R09399, EC 6.3.2.31). Catalysed by dehydro coenzyme F420 reductase / coenzyme F420-0:L-glutamate ligase / coenzyme F420-1:gamma-L-glutamate ligase: OYE22_21530.
(6) Coenzyme F420-1 <=> Coenzyme F420. Coenzyme F420-1 + GTP + L-Glutamate <=> Coenzyme F420 + GDP + Orthophosphate (R09400, EC 6.3.2.34). Catalysed by dehydro coenzyme F420 reductase / coenzyme F420-0:L-glutamate ligase / coenzyme F420-1:gamma-L-glutamate ligase: OYE22_21530.

Reaction sequence 45 (genes listed for only part of it):
(1) Malonyl-[acyl-carrier protein] <=> Malonyl-[acp] methyl ester. Reaction R09543.
(2) Malonyl-[acp] methyl ester <=> 3-Ketoglutaryl-[acp] methyl ester. Malonyl-[acp] methyl ester + Malonyl-[acyl-carrier protein] <=> 3-Ketoglutaryl-[acp] methyl ester + CO2 + Acyl-carrier protein (R10115, EC 2.3.1.179). Catalysed by 3-oxoacyl-[acyl-carrier-protein] synthase II: OYE22_23030.
(3) 3-Ketoglutaryl-[acp] methyl ester <=> 3-Hydroxyglutaryl-[acp] methyl ester. 3-Ketoglutaryl-[acp] methyl ester + NADPH + H+ <=> 3-Hydroxyglutaryl-[acp] methyl ester + NADP+ (R10116, EC 1.1.1.100). Catalysed by 3-oxoacyl-[acyl-carrier protein] reductase: fabG (OYE22_22540), OYE22_27395, fabG (OYE22_27475).
(4) 3-Hydroxyglutaryl-[acp] methyl ester <=> Enoylglutaryl-[acp] methyl ester. 3-Hydroxyglutaryl-[acp] methyl ester <=> Enoylglutaryl-[acp] methyl ester + H2O (R10117, EC 4.2.1.59). Catalysed by 3-hydroxyacyl-[acyl-carrier-protein] dehydratase: OYE22_17865.
(5) Enoylglutaryl-[acp] methyl ester <=> Glutaryl-[acp] methyl ester. Reaction R10118.
(6) Glutaryl-[acp] methyl ester <=> 3-Ketopimeloyl-[acp] methyl ester. Glutaryl-[acp] methyl ester + Malonyl-[acyl-carrier protein] <=> 3-Ketopimeloyl-[acp] methyl ester + CO2 + Acyl-carrier protein (R10119, EC 2.3.1.179). Catalysed by 3-oxoacyl-[acyl-carrier-protein] synthase II: OYE22_23030.
(7) 3-Ketopimeloyl-[acp] methyl ester <=> 3-Hydroxypimeloyl-[acp] methyl ester. 3-Ketopimeloyl-[acp] methyl ester + NADPH + H+ <=> 3-Hydroxypimeloyl-[acp] methyl ester + NADP+ (R10120, EC 1.1.1.100). Catalysed by 3-oxoacyl-[acyl-carrier protein] reductase: fabG, OYE22_27395.
(8) 3-Hydroxypimeloyl-[acp] methyl ester <=> Enoylpimeloyl-[acp] methyl ester. 3-Hydroxypimeloyl-[acp] methyl ester <=> Enoylpimeloyl-[acp] methyl ester + H2O (R10121, EC 4.2.1.59). Catalysed by 3-hydroxyacyl-[acyl-carrier-protein] dehydratase: OYE22_17865.
(9) Enoylpimeloyl-[acp] methyl ester <=> Pimeloyl-[acyl-carrier protein] methyl ester. Reaction R10122.
(10) Pimeloyl-[acyl-carrier protein] methyl ester <=> Pimeloyl-[acyl-carrier protein]. Reaction R09725.

Reaction sequence 46 (genes listed for only part of it):
(1) Phosphoenolpyruvate + D-Erythrose 4-phosphate <=> 2-Dehydro-3-deoxy-D-arabino-heptonate 7-phosphate. Phosphoenolpyruvate + D-Erythrose 4-phosphate + H2O <=> 2-Dehydro-3-deoxy-D-arabino-heptonate 7-phosphate + Orthophosphate (R01826, EC 2.5.1.54). Catalysed by 3-deoxy-7-phosphoheptulonate synthase: OYE22_10835, OYE22_26225.
(2) 2-Dehydro-3-deoxy-D-arabino-heptonate 7-phosphate <=> 3-Dehydroquinate. 2-Dehydro-3-deoxy-D-arabino-heptonate 7-phosphate <=> 3-Dehydroquinate + Orthophosphate (R03083, EC 4.2.3.4). Catalysed by 3-dehydroquinate synthase: aroB (OYE22_03840).
(3) 3-Dehydroquinate <=> 3-Dehydroshikimate. 3-Dehydroquinate <=> 3-Dehydroshikimate + H2O (R03084, EC 4.2.1.10). Catalysed by 3-dehydroquinate dehydratase II: aroQ (OYE22_03835).
(4) 3-Dehydroshikimate <=> Shikimate. Reaction R02413.
(5) Shikimate <=> Shikimate 3-phosphate. Reaction R02412.
(6) Shikimate 3-phosphate <=> 5-O-(1-Carboxyvinyl)-3-phosphoshikimate. Phosphoenolpyruvate + Shikimate 3-phosphate <=> Orthophosphate + 5-O-(1-Carboxyvinyl)-3-phosphoshikimate (R03460, EC 2.5.1.19). Catalysed by 3-phosphoshikimate 1-carboxyvinyltransferase: aroA (OYE22_09940).
(7) 5-O-(1-Carboxyvinyl)-3-phosphoshikimate <=> Chorismate. 5-O-(1-Carboxyvinyl)-3-phosphoshikimate <=> Chorismate + Orthophosphate (R01714, EC 4.2.3.5). Catalysed by chorismate synthase: aroC (OYE22_03850).

Reaction sequence 47 (genes listed for only part of it):
(1) Uracil <=> 5,6-Dihydrouracil. Reaction R00978 or R00977.
(2) 5,6-Dihydrouracil <=> 3-Ureidopropionate. 5,6-Dihydrouracil + H2O <=> 3-Ureidopropionate (R02269, EC 3.5.2.2). Catalysed by dihydropyrimidinase: hydA (OYE22_05365).
(3) 3-Ureidopropionate <=> beta-Alanine. 3-Ureidopropionate + H2O <=> beta-Alanine + CO2 + Ammonia (R00905, EC 3.5.1.6). Catalysed by beta-ureidopropionase: OYE22_05375.
(4) New starting compound: Thymine <=> (R)-5,6-Dihydrothymine. Reaction R01415 or R11026.
(5) (R)-5,6-Dihydrothymine <=> (R)-3-Ureidoisobutyrate. (R)-5,6-Dihydrothymine + H2O <=> (R)-3-Ureidoisobutyrate (R03055, EC 3.5.2.2). Catalysed by dihydropyrimidinase: hydA.
(6) (R)-3-Ureidoisobutyrate <=> (R)-3-Amino-2-methylpropanoate. (R)-3-Ureidoisobutyrate + H2O <=> (R)-3-Amino-2-methylpropanoate + CO2 + Ammonia (R04666, EC 3.5.1.6). Catalysed by beta-ureidopropionase: OYE22_05375.

Reaction sequence 48 (genes listed for only part of it):
(1) IMP <=> Xanthosine 5'-phosphate. Reaction R01130.
(2) Xanthosine 5'-phosphate <=> GMP. ATP + Xanthosine 5'-phosphate + Ammonia <=> AMP + Diphosphate + GMP (R01230, EC 6.3.5.2). Catalysed by GMP synthase (glutamine-hydrolysing): guaA (OYE22_20325). Alternatively: ATP + Xanthosine 5'-phosphate + L-Glutamine + H2O <=> AMP + Diphosphate + GMP + L-Glutamate (R01231, EC 6.3.5.2). Catalysed by GMP synthase (glutamine-hydrolysing): guaA.
(3) GMP <=> GDP. ATP + GMP <=> ADP + GDP (R00332, EC 2.7.4.8). Catalysed by guanylate kinase: gmk (OYE22_03760).
(4) GDP <=> GTP. ATP + GDP <=> ADP + GTP (R00330, EC 2.7.4.6). Catalysed by nucleoside-diphosphate kinase: ndk.

Reaction sequence 49 (genes listed for only part of it):
(1) L-Tyrosine <=> 3-(4-Hydroxyphenyl)pyruvate. L-Tyrosine + 2-Oxoglutarate <=> 3-(4-Hydroxyphenyl)pyruvate + L-Glutamate (R00734, EC 2.6.1.1). Catalysed by aspartate aminotransferase: OYE22_13095.
(2) 3-(4-Hydroxyphenyl)pyruvate <=> Homogentisate. 3-(4-Hydroxyphenyl)pyruvate + Oxygen <=> Homogentisate + CO2 (R02521, EC 1.13.11.27). Catalysed by 4-hydroxyphenylpyruvate dioxygenase: hppD (OYE22_22005).
(3) Homogentisate <=> 4-Maleylacetoacetate. Homogentisate + Oxygen <=> 4-Maleylacetoacetate (R02519, EC 1.13.11.5). Catalysed by homogentisate 1,2-dioxygenase: hmgA (OYE22_05080).
(4) 4-Maleylacetoacetate <=> 4-Fumarylacetoacetate. Reaction R03181.
(5) 4-Fumarylacetoacetate <=> Acetoacetate + Fumarate. Acetoacetate + Fumarate <=> 4-Fumarylacetoacetate + H2O (R01364, EC 3.7.1.2). Catalysed by fumarylacetoacetase: fahA (OYE22_13350).

Reaction sequence 50 (genes listed for only part of it):
(1) L-Aspartate <=> Iminoaspartate. L-Aspartate + Oxygen <=> Iminoaspartate + Hydrogen peroxide (R00481, EC 1.4.3.16). Catalysed by L-aspartate oxidase: OYE22_18270.
(2) Iminoaspartate <=> Quinolinate. Quinolinate + 2 H2O + Orthophosphate <=> Iminoaspartate + Glycerone phosphate (R04292, EC 2.5.1.72). Catalysed by quinolinate synthase: nadA (OYE22_26005).
(3) Quinolinate <=> Nicotinate D-ribonucleotide. Nicotinate D-ribonucleotide + Diphosphate + CO2 <=> Quinolinate + 5-Phospho-alpha-D-ribose 1-diphosphate (R03348, EC 2.4.2.19). Catalysed by nicotinate-nucleotide pyrophosphorylase (carboxylating): nadC (OYE22_18275).
(4) Nicotinate D-ribonucleotide <=> Deamino-NAD+. ATP + Nicotinate D-ribonucleotide <=> Diphosphate + Deamino-NAD+ (R03005, EC 2.7.7.18). Catalysed by nicotinate-nucleotide adenylyltransferase: nadD (OYE22_23885).
(5) Deamino-NAD+ <=> NAD+. Reaction R00189 or R00257.

Reaction sequence 51 (genes listed for only part of it):
(1) L-Valine <=> 3-Methyl-2-oxobutanoic acid. Reaction R01214 (OYE22_04095, OYE22_04310, OYE22_08045), as in step 5 of reaction sequence 2.
(2) 3-Methyl-2-oxobutanoic acid <=> 2-Dehydropantoate. 5,10-Methylenetetrahydrofolate + 3-Methyl-2-oxobutanoic acid + H2O <=> Tetrahydrofolate + 2-Dehydropantoate (R01226, EC 2.1.2.11). Catalysed by 3-methyl-2-oxobutanoate hydroxymethyltransferase: panB (OYE22_25510).
(3) 2-Dehydropantoate <=> (R)-Pantoate. Reaction R02472.
(4) New starting compound: L-Aspartate <=> beta-Alanine. L-Aspartate <=> beta-Alanine + CO2 (R00489, EC 4.1.1.15). Catalysed by glutamate decarboxylase: OYE22_17325.
(5) (R)-Pantoate + beta-Alanine <=> Pantothenate. ATP + (R)-Pantoate + beta-Alanine <=> AMP + Diphosphate + Pantothenate (R02473, EC 6.3.2.1). Catalysed by pantoate--beta-alanine ligase: panC (OYE22_18265).

Reaction sequence 52 (genes listed for only part of it):
(1) L-Methionine <=> S-Adenosyl-L-methionine. Orthophosphate + Diphosphate + S-Adenosyl-L-methionine <=> ATP + L-Methionine + H2O (R00177, EC 2.5.1.6). Catalysed by S-adenosylmethionine synthetase: metK (OYE22_03745).
(2) S-Adenosyl-L-methionine <=> S-Adenosyl-L-homocysteine. S-Adenosyl-L-methionine + DNA cytosine <=> S-Adenosyl-L-homocysteine + 5-Methylcytosine in DNA (R04858, EC 2.1.1.37). Catalysed by DNA (cytosine-5)-methyltransferase 1: OYE22_31065.
(3) S-Adenosyl-L-homocysteine <=> L-Homocysteine. S-Adenosyl-L-homocysteine + H2O <=> Adenosine + L-Homocysteine (R00192, EC 3.13.2.1). Catalysed by adenosylhomocysteinase: ahcY (OYE22_21615).
(4) L-Serine + L-Homocysteine <=> L-Cystathionine. Reaction R01290.

Reaction sequence 53 (genes listed for only part of it):
(1) L-Histidine <=> Urocanate. L-Histidine <=> Urocanate + Ammonia (R01168, EC 4.3.1.3). Catalysed by histidine ammonia-lyase: hutH (OYE22_20945).
(2) Urocanate <=> 4-Imidazolone-5-propanoate. 4-Imidazolone-5-propanoate <=> Urocanate + H2O (R02914, EC 4.2.1.49). Catalysed by urocanate hydratase: hutU (OYE22_21310).
(3) 4-Imidazolone-5-propanoate <=> N-Formimino-L-glutamate. 4-Imidazolone-5-propanoate + H2O <=> N-Formimino-L-glutamate (R02288, EC 3.5.2.7). Catalysed by imidazolonepropionase: hutI (OYE22_21325).
(4) N-Formimino-L-glutamate <=> N-Formyl-L-glutamate. Reaction R02286.
(5) N-Formyl-L-glutamate <=> L-Glutamate. Reaction R00525.

Reaction sequence 54 (genes listed for only part of it):
(1) Pyruvate <=> (R)-2-Methylmalate. Reaction R07399.
(2) (R)-2-Methylmalate <=> 2-Methylmaleate. (R)-2-Methylmalate <=> 2-Methylmaleate + H2O (R03896, EC 4.2.1.35). Catalysed by 3-isopropylmalate/(R)-2-methylmalate dehydratase large subunit: leuC; 3-isopropylmalate/(R)-2-methylmalate dehydratase small subunit: leuD.
(3) 2-Methylmaleate <=> D-erythro-3-Methylmalate. 2-Methylmaleate + H2O <=> D-erythro-3-Methylmalate (R03898, EC 4.2.1.35). Catalysed by 3-isopropylmalate/(R)-2-methylmalate dehydratase large subunit: leuC; 3-isopropylmalate/(R)-2-methylmalate dehydratase small subunit: leuD.
(4) D-erythro-3-Methylmalate <=> 2-Oxobutanoate. 2-Oxobutanoate + CO2 + NADH + H+ <=> D-erythro-3-Methylmalate + NAD+ (R00994, EC 1.1.1.85). Catalysed by 3-isopropylmalate dehydrogenase: OYE22_08050.

Reaction sequence 55 (genes listed for only part of it):
(1) GMP <=> Guanosine. GMP + H2O <=> Guanosine + Orthophosphate (R01227, EC 3.1.3.5). Catalysed by 5'-nucleotidase: OYE22_19060; 5'-nucleotidase: OYE22_22335.
(2) Guanosine <=> Guanine. Guanosine + Orthophosphate <=> Guanine + alpha-D-Ribose 1-phosphate (R02147, EC 2.4.2.1). Catalysed by purine-nucleoside/S-methyl-5'-thioadenosine phosphorylase / adenosine deaminase: pgeF.
(3) Guanine <=> Xanthine. Reaction R01676.
(4) Xanthine <=> Urate. Reaction R02103 (OYE22_01180, OYE22_01175, OYE22_01170), as in step 7 of reaction sequence 15.

Reaction sequence 56 (genes listed for only part of it):
(1) Glycine + NAD+ <=> ADP-5-ethyl-4-methylthiazole-2-carboxylate. Reaction R12026.
(2) ADP-5-ethyl-4-methylthiazole-2-carboxylate <=> 2-(2-Carboxy-4-methylthiazol-5-yl)ethyl phosphate. Reaction R10711.
(3) New starting compound: Aminoimidazole ribotide <=> 4-Amino-2-methyl-5-(phosphooxymethyl)pyrimidine. Aminoimidazole ribotide + S-Adenosyl-L-methionine <=> 4-Amino-2-methyl-5-(phosphooxymethyl)pyrimidine + 5'-Deoxyadenosine + L-Methionine + Formate + CO (R03472, EC 4.1.99.17). Catalysed by phosphomethylpyrimidine synthase: thiC (OYE22_16335).
(4) 4-Amino-2-methyl-5-(phosphooxymethyl)pyrimidine <=> 4-Amino-5-hydroxymethyl-2-methylpyrimidine diphosphate. ATP + 4-Amino-2-methyl-5-(phosphooxymethyl)pyrimidine <=> ADP + 4-Amino-5-hydroxymethyl-2-methylpyrimidine diphosphate (R04509, EC 2.7.4.7). Catalysed by hydroxymethylpyrimidine/phosphomethylpyrimidine kinase: thiD (OYE22_07870).
(5) 4-Amino-5-hydroxymethyl-2-methylpyrimidine diphosphate + 2-(2-Carboxy-4-methylthiazol-5-yl)ethyl phosphate <=> Thiamin monophosphate. 4-Amino-5-hydroxymethyl-2-methylpyrimidine diphosphate + 2-(2-Carboxy-4-methylthiazol-5-yl)ethyl phosphate <=> Thiamin monophosphate + Diphosphate + CO2 (R10712, EC 2.5.1.3). Catalysed by thiamine-phosphate pyrophosphorylase: thiE (OYE22_26280).
(6) Thiamin monophosphate <=> Thiamin diphosphate. Reaction R00617.

Reaction sequence 57 (genes listed for only part of it):
(1) 5-(2-Hydroxyethyl)-4-methylthiazole <=> 4-Methyl-5-(2-phosphooxyethyl)thiazole. Reaction R04448.
(2) New starting compound: 4-Amino-5-hydroxymethyl-2-methylpyrimidine <=> 4-Amino-2-methyl-5-(phosphooxymethyl)pyrimidine. ATP + 4-Amino-5-hydroxymethyl-2-methylpyrimidine <=> ADP + 4-Amino-2-methyl-5-(phosphooxymethyl)pyrimidine (R03471, EC 2.7.1.49). Catalysed by hydroxymethylpyrimidine/phosphomethylpyrimidine kinase: thiD.
(3) 4-Amino-2-methyl-5-(phosphooxymethyl)pyrimidine <=> 4-Amino-5-hydroxymethyl-2-methylpyrimidine diphosphate. Reaction R04509 (thiD), as in step 4 of reaction sequence 56.
(4) 4-Amino-5-hydroxymethyl-2-methylpyrimidine diphosphate + 4-Methyl-5-(2-phosphooxyethyl)thiazole <=> Thiamin monophosphate. 4-Amino-5-hydroxymethyl-2-methylpyrimidine diphosphate + 4-Methyl-5-(2-phosphooxyethyl)thiazole <=> Diphosphate + Thiamin monophosphate (R03223, EC 2.5.1.3). Catalysed by thiamine-phosphate pyrophosphorylase: thiE.

Reaction sequence 58 (genes listed for only part of it):
(1) Chorismate <=> 3-[(1-Carboxyvinyl)oxy]benzoate. Reaction R10666.
(2) 3-[(1-Carboxyvinyl)oxy]benzoate <=> 6-Amino-6-deoxyfutalosine. S-Adenosyl-L-methionine + 3-[(1-Carboxyvinyl)oxy]benzoate + H2O <=> 6-Amino-6-deoxyfutalosine + L-Methionine + HCO3- (R10667, EC 2.5.1.120). Catalysed by aminodeoxyfutalosine synthase: mqnE (OYE22_13540).
(3) 6-Amino-6-deoxyfutalosine <=> Futalosine. Reaction R10695.
(4) Futalosine <=> Dehypoxanthine futalosine. Futalosine + H2O <=> Dehypoxanthine futalosine + Hypoxanthine (R08587, EC 3.2.2.26). Catalysed by futalosine hydrolase: mqnB (OYE22_19715).
(5) Dehypoxanthine futalosine <=> Cyclic dehypoxanthine futalosine. Dehypoxanthine futalosine + S-Adenosyl-L-methionine <=> Cyclic dehypoxanthine futalosine + 5'-Deoxyadenosine + L-Methionine (R08588, EC 1.21.98.1). Catalysed by cyclic dehypoxanthinyl futalosine synthase: mqnC (OYE22_13490).
(6) Cyclic dehypoxanthine futalosine <=> 1,4-Dihydroxy-6-naphthoate. Reaction R08589.

Reaction sequence 59 (genes listed for only part of it):
(1) L-Glutamate + L-Cysteine <=> gamma-L-Glutamyl-L-cysteine. ATP + L-Glutamate + L-Cysteine <=> ADP + Orthophosphate + gamma-L-Glutamyl-L-cysteine (R00894, EC 6.3.2.2). Catalysed by glutamate---cysteine ligase: egtA (OYE22_32625); glutamate---cysteine ligase / carboxylate-amine ligase: OYE22_06600.
(2) New starting compound: L-Histidine <=> Hercynine. L-Histidine + 3 S-Adenosyl-L-methionine + H+ <=> Hercynine + 3 S-Adenosyl-L-homocysteine (R01169, EC 2.1.1.44). Catalysed by L-histidine Nalpha-methyltransferase: egtD (OYE22_32610).
(3) gamma-L-Glutamyl-L-cysteine + Hercynine <=> gamma-L-Glutamyl-S-(hercyn-2-yl)-L-cysteine S-oxide. Hercynine + gamma-L-Glutamyl-L-cysteine + Oxygen <=> gamma-L-Glutamyl-S-(hercyn-2-yl)-L-cysteine S-oxide + H2O (R11013, EC 1.14.99.50). Catalysed by gamma-glutamyl hercynylcysteine S-oxide synthase: egtB (OYE22_32620).
(4) gamma-L-Glutamyl-S-(hercyn-2-yl)-L-cysteine S-oxide <=> S-(Hercyn-2-yl)-L-cysteine S-oxide. Reaction R11021.
(5) S-(Hercyn-2-yl)-L-cysteine S-oxide <=> Ergothioneine. Reaction R11023.

Reaction sequence 60 (genes listed for only part of it):
(1) Lycopene <=> gamma-Carotene (R05341, EC 5.5.1.19). Catalysed by lycopene beta-cyclase: OYE22_30520.
(2) gamma-Carotene <=> beta-Carotene (R03824, EC 5.5.1.19). Catalysed by lycopene beta-cyclase: OYE22_30520.
(3) beta-Carotene => beta-Cryptoxanthin. Reaction R07558.
(4) beta-Cryptoxanthin => Zeaxanthin. Reaction R07559.

Further reactions:
Acetyl-[acyl-carrier protein] + Malonyl-[acyl-carrier protein] <=> Acetoacetyl-[acp]. Acetyl-[acyl-carrier protein] + Malonyl-[acyl-carrier protein] <=> Acetoacetyl-[acp] + CO2 + Acyl-carrier protein (R04355, EC 2.3.1.179). Catalysed by 3-oxoacyl-[acyl-carrier-protein] synthase II: OYE22_23030.
Acetoacetyl-[acp] <=> (3R)-3-Hydroxybutanoyl-[acyl-carrier protein]. (3R)-3-Hydroxybutanoyl-[acyl-carrier protein] + NADP+ <=> Acetoacetyl-[acp] + NADPH + H+ (R04533, EC 1.1.1.100). Catalysed by 3-oxoacyl-[acyl-carrier protein] reductase: fabG, OYE22_27395.
(3R)-3-Hydroxybutanoyl-[acyl-carrier protein] <=> But-2-enoyl-[acyl-carrier protein]. (3R)-3-Hydroxybutanoyl-[acyl-carrier protein] <=> But-2-enoyl-[acyl-carrier protein] + H2O (R04428, EC 4.2.1.59). Catalysed by 3-hydroxyacyl-[acyl-carrier-protein] dehydratase: OYE22_17865.
Butyryl-[acp] + Malonyl-[acyl-carrier protein] <=> 3-Oxohexanoyl-[acp]. Butyryl-[acp] + Malonyl-[acyl-carrier protein] <=> 3-Oxohexanoyl-[acp] + CO2 + Acyl-carrier protein (R04952, EC 2.3.1.179). Catalysed by 3-oxoacyl-[acyl-carrier-protein] synthase II: OYE22_23030.
3-Oxohexanoyl-[acp] <=> (3R)-3-Hydroxyhexanoyl-[acyl-carrier protein]. (3R)-3-Hydroxyhexanoyl-[acyl-carrier protein] + NADP+ <=> 3-Oxohexanoyl-[acp] + NADPH + H+ (R04953, EC 1.1.1.100). Catalysed by 3-oxoacyl-[acyl-carrier protein] reductase: fabG, OYE22_27395.
(3R)-3-Hydroxyhexanoyl-[acyl-carrier protein] <=> trans-Hex-2-enoyl-[acp]. (3R)-3-Hydroxyhexanoyl-[acyl-carrier protein] <=> trans-Hex-2-enoyl-[acp] + H2O (R04954, EC 4.2.1.59). Catalysed by 3-hydroxyacyl-[acyl-carrier-protein] dehydratase: OYE22_17865.
Hexanoyl-[acp] + Malonyl-[acyl-carrier protein] <=> 3-Oxooctanoyl-[acp]. Hexanoyl-[acp] + Malonyl-[acyl-carrier protein] <=> 3-Oxooctanoyl-[acp] + CO2 + Acyl-carrier protein (R04957, EC 2.3.1.179). Catalysed by 3-oxoacyl-[acyl-carrier-protein] synthase II: OYE22_23030.
3-Oxooctanoyl-[acp] <=> (3R)-3-Hydroxyoctanoyl-[acyl-carrier protein]. (3R)-3-Hydroxyoctanoyl-[acyl-carrier protein] + NADP+ <=> 3-Oxooctanoyl-[acp] + NADPH + H+ (R04536, EC 1.1.1.100). Catalysed by 3-oxoacyl-[acyl-carrier protein] reductase: fabG, OYE22_27395.
(3R)-3-Hydroxyoctanoyl-[acyl-carrier protein] <=> trans-Oct-2-enoyl-[acp]. (3R)-3-Hydroxyoctanoyl-[acyl-carrier protein] <=> trans-Oct-2-enoyl-[acp] + H2O (R04537, EC 4.2.1.59). Catalysed by 3-hydroxyacyl-[acyl-carrier-protein] dehydratase: OYE22_17865.
Octanoyl-[acp] + Malonyl-[acyl-carrier protein] <=> 3-Oxodecanoyl-[acp]. Octanoyl-[acp] + Malonyl-[acyl-carrier protein] <=> 3-Oxodecanoyl-[acp] + CO2 + Acyl-carrier protein (R04960, EC 2.3.1.179). Catalysed by 3-oxoacyl-[acyl-carrier-protein] synthase II: OYE22_23030.
3-Oxodecanoyl-[acp] <=> (3R)-3-Hydroxydecanoyl-[acyl-carrier protein]. (3R)-3-Hydroxydecanoyl-[acyl-carrier protein] + NADP+ <=> 3-Oxodecanoyl-[acp] + NADPH (R04534, EC 1.1.1.100). Catalysed by 3-oxoacyl-[acyl-carrier protein] reductase: fabG, OYE22_27395.
(3R)-3-Hydroxydecanoyl-[acyl-carrier protein] <=> trans-Dec-2-enoyl-[acp]. (3R)-3-Hydroxydecanoyl-[acyl-carrier protein] <=> trans-Dec-2-enoyl-[acp] + H2O (R04535, EC 4.2.1.59). Catalysed by 3-hydroxyacyl-[acyl-carrier-protein] dehydratase: OYE22_17865.
Decanoyl-[acp] + Malonyl-[acyl-carrier protein] <=> 3-Oxododecanoyl-[acp]. Decanoyl-[acp] + Malonyl-[acyl-carrier protein] <=> 3-Oxododecanoyl-[acp] + CO2 + Acyl-carrier protein (R04963, EC 2.3.1.179). Catalysed by 3-oxoacyl-[acyl-carrier-protein] synthase II: OYE22_23030.
3-Oxododecanoyl-[acp] <=> (3R)-3-Hydroxydodecanoyl-[acyl-carrier protein]. (3R)-3-Hydroxydodecanoyl-[acyl-carrier protein] + NADP+ <=> 3-Oxododecanoyl-[acp] + NADPH + H+ (R04964, EC 1.1.1.100). Catalysed by 3-oxoacyl-[acyl-carrier protein] reductase: fabG, OYE22_27395.
(3R)-3-Hydroxydodecanoyl-[acyl-carrier protein] <=> trans-Dodec-2-enoyl-[acp]. (3R)-3-Hydroxydodecanoyl-[acyl-carrier protein] <=> trans-Dodec-2-enoyl-[acp] + H2O (R04965, EC 4.2.1.59). Catalysed by 3-hydroxyacyl-[acyl-carrier-protein] dehydratase: OYE22_17865.
Dodecanoyl-[acyl-carrier protein] + Malonyl-[acyl-carrier protein] <=> 3-Oxotetradecanoyl-[acp]. Dodecanoyl-[acyl-carrier protein] + Malonyl-[acyl-carrier protein] <=> 3-Oxotetradecanoyl-[acp] + CO2 + Acyl-carrier protein (R04726, EC 2.3.1.179). Catalysed by 3-oxoacyl-[acyl-carrier-protein] synthase II: OYE22_23030.
3-Oxotetradecanoyl-[acp] <=> (3R)-3-Hydroxytetradecanoyl-[acyl-carrier protein]. (3R)-3-Hydroxytetradecanoyl-[acyl-carrier protein] + NADP+ <=> 3-Oxotetradecanoyl-[acp] + NADPH + H+ (R04566, EC 1.1.1.100). Catalysed by 3-oxoacyl-[acyl-carrier protein] reductase: fabG, OYE22_27395.
(3R)-3-Hydroxytetradecanoyl-[acyl-carrier protein] <=> trans-Tetradec-2-enoyl-[acp]. (3R)-3-Hydroxytetradecanoyl-[acyl-carrier protein] <=> trans-Tetradec-2-enoyl-[acp] + H2O (R04568, EC 4.2.1.59). Catalysed by 3-hydroxyacyl-[acyl-carrier-protein] dehydratase: OYE22_17865.
Tetradecanoyl-[acp] + Malonyl-[acyl-carrier protein] <=> 3-Oxohexadecanoyl-[acp]. Tetradecanoyl-[acp] + Malonyl-[acyl-carrier protein] <=> 3-Oxohexadecanoyl-[acp] + CO2 + Acyl-carrier protein (R04968, EC 2.3.1.179). Catalysed by 3-oxoacyl-[acyl-carrier-protein] synthase II: OYE22_23030.

This pathway is Metabolic pathways - Streptomyces sp. 71268.
KEGG pathway strz01100
